Model Exported from COBRA Toolbox (emilpaulitz/PCM): MetaCyc:L-tyrosine biosynthesis II
Organism: an organism or community that the file does not name
3 reactions and 3 genes.

1. L-arogenate:NADP+ oxidoreductase, EC 1.3.1.78
   NADP+ + Arogenate → NADPH + CO2, carbon dioxide + L-Tyrosine  (chloroplast)
   Genes: LOC100281078

2. Chorismate pyruvatemutase, EC 5.4.99.5
   Chorismate ⇌ Prephenate  (chloroplast)
   Genes: LOC100279511 or LOC103636619

3. L-arogenate:2-oxoglutarate aminotransferase, EC 2.6.1.57, 2.6.1.78
   Oxaloacetate + Arogenate ⇌ Aspartate + Prephenate  (chloroplast)
   Note: Imported from aragem model, gpr from Uniprot